One subsystem of AGORA2 Plesiomonas shigelloides 302 73, a genome-scale metabolic model of Plesiomonas shigelloides 302 73, version 2.01: 344 reactions (part 2 of 2).
Reactions are grouped by the subsystem they have in other AGORA2 strains.

169. H2O Transport via Diffusion, periplasmatic
   H2O [periplasm] ⇌ H2O [cytoplasm]

170. Hexadecanoate (n-C16:0) diffusion extracellular to periplasm
   Hexadecanoate (n-C16:0) [extracellular] ⇌ Hexadecanoate (n-C16:0) [periplasm]

171. Hexadecanoate transport via proton symport, periplasmatic
   H+ [periplasm] + Hexadecanoate (n-C16:0) [periplasm] → H+ [cytoplasm] + Hexadecanoate (n-C16:0) [cytoplasm]

172. Mercury (Hg+2) ABC transporter, periplasmatic
   ATP [cytoplasm] + H2O [cytoplasm] + Hg2+ [cytoplasm] → ADP [cytoplasm] + H+ [cytoplasm] + Hg2+ [periplasm] + phosphate [cytoplasm]

173. Hg2+ diffusion extracellular to periplasm
   Hg2+ [extracellular] ⇌ Hg2+ [periplasm]

174. L-histidine diffusion extracellular to periplasm
   L-histidine [extracellular] ⇌ L-histidine [periplasm]

175. L-histidine transport via ABC system, periplasmatic, EC 3.6.3.21
   ATP [cytoplasm] + H2O [cytoplasm] + L-histidine [periplasm] → ADP [cytoplasm] + H+ [cytoplasm] + L-histidine [cytoplasm] + phosphate [cytoplasm]

176. Hypoxanthine diffusion extracellular to periplasm
   Hypoxanthine [extracellular] ⇌ Hypoxanthine [periplasm]

177. Hypoxanthine transport irreversible, periplasmatic
   Hypoxanthine [periplasm] → Hypoxanthine [cytoplasm]

178. proton diffusion extracellular to periplasm
   H+ [extracellular] ⇌ H+ [periplasm]

179. L-isoleucine diffusion extracellular to periplasm
   L-isoleucine [extracellular] ⇌ L-isoleucine [periplasm]

180. L-isoleucine transport via ABC system, periplasmatic
   ATP [cytoplasm] + H2O [cytoplasm] + L-isoleucine [periplasm] → ADP [cytoplasm] + H+ [cytoplasm] + L-isoleucine [cytoplasm] + phosphate [cytoplasm]

181. L-isoleucine reversible transport via proton symport, periplasmatic
   H+ [periplasm] + L-isoleucine [periplasm] ⇌ H+ [cytoplasm] + L-isoleucine [cytoplasm]

182. Transport of L-Isoleucine  via Sodium Symport, periplasmatic
   L-isoleucine [periplasm] + Sodium [periplasm] → L-isoleucine [cytoplasm] + Sodium [cytoplasm]

183. Indole diffusion extracellular to periplasm
   Indole [extracellular] ⇌ Indole [periplasm]

184. Indole transport via proton symport, reversible, periplasmatic
   H+ [periplasm] + Indole [periplasm] ⇌ H+ [cytoplasm] + Indole [cytoplasm]

185. Inosine diffusion extracellular to periplasm
   Inosine [extracellular] ⇌ Inosine [periplasm]

186. Inosine Transport in via Proton Symport, Reversible, periplasmatic
   H+ [periplasm] + Inosine [periplasm] ⇌ H+ [cytoplasm] + Inosine [cytoplasm]

187. potassium diffusion extracellular to periplasm
   potassium [extracellular] ⇌ potassium [periplasm]

188. potassium transport via uniport reversible (facilitated diffusion), periplasmatic
   potassium [periplasm] ⇌ potassium [cytoplasm]

189. potassium proton antiporter irreversible, periplasmatic
   H+ [periplasm] + potassium [cytoplasm] → H+ [cytoplasm] + potassium [periplasm]

190. Lactulose diffusion extracellular to periplasm
   Lactulose [extracellular] ⇌ Lactulose [periplasm]

191. Lactulose transport via proton symport, periplasmatic
   H+ [periplasm] + Lactulose [periplasm] ⇌ H+ [cytoplasm] + Lactulose [cytoplasm]

192. D-lactate diffusion extracellular to periplasm
   D-lactate [extracellular] ⇌ D-lactate [periplasm]

193. D-Lactate Transport via Proton Symport, periplasmatic
   H+ [periplasm] + D-lactate [periplasm] ⇌ H+ [cytoplasm] + D-lactate [cytoplasm]

194. Na+ lactate / malate H+ antiporter, periplasmatic
   H+ [cytoplasm] + D-lactate [periplasm] + L-malate [cytoplasm] + Sodium [periplasm] ⇌ H+ [periplasm] + D-lactate [cytoplasm] + L-malate [periplasm] + Sodium [cytoplasm]

195. malate-H+/na1[c]-lactate antiporter, periplasmatic
   2 H+ [periplasm] + L-lactate [cytoplasm] + L-malate [periplasm] + Sodium [cytoplasm] ⇌ 2 H+ [cytoplasm] + L-lactate [periplasm] + L-malate [cytoplasm] + Sodium [periplasm]

196. L-lactate diffusion extracellular to periplasm
   L-lactate [extracellular] ⇌ L-lactate [periplasm]

197. na1[c]/malate symporter, periplasmatic
   L-malate [periplasm] + Sodium [periplasm] ⇌ L-malate [cytoplasm] + Sodium [cytoplasm]

198. (S)-malate(2-) diffusion extracellular to periplasm
   L-malate [extracellular] ⇌ L-malate [periplasm]

199. Lactose diffusion extracellular to periplasm
   Lactose [extracellular] ⇌ Lactose [periplasm]

200. lactose transport via ABC system (import), periplasmatic
   ATP [cytoplasm] + H2O [cytoplasm] + Lactose [periplasm] → ADP [cytoplasm] + H+ [cytoplasm] + Lactose [cytoplasm] + phosphate [cytoplasm]

201. L-leucine diffusion extracellular to periplasm
   L-leucine [extracellular] ⇌ L-leucine [periplasm]

202. L-leucine transport via ABC system, periplasmatic
   ATP [cytoplasm] + H2O [cytoplasm] + L-leucine [periplasm] → ADP [cytoplasm] + H+ [cytoplasm] + L-leucine [cytoplasm] + phosphate [cytoplasm]

203. L-leucine reversible transport via proton symport, periplasmatic
   H+ [periplasm] + L-leucine [periplasm] ⇌ H+ [cytoplasm] + L-leucine [cytoplasm]

204. Transport of L-Leucine via Sodium Symport, periplasmatic
   L-leucine [periplasm] + Sodium [periplasm] → L-leucine [cytoplasm] + Sodium [cytoplasm]

205. Maltose diffusion extracellular to periplasm
   Maltose [extracellular] ⇌ Maltose [periplasm]

206. maltose transport via ABC system, periplasmatic, EC 3.6.3.19
   ATP [cytoplasm] + H2O [cytoplasm] + Maltose [periplasm] → ADP [cytoplasm] + H+ [cytoplasm] + Maltose [cytoplasm] + phosphate [cytoplasm]

207. maltose transport via PEP:Pyr PTS, periplasmatic
   Maltose [periplasm] + Phosphoenolpyruvate [cytoplasm] → Maltose 6-phosphate [cytoplasm] + Pyruvate [cytoplasm]

208. mannotriose (beta-1,4) diffusion extracellular to periplasm
   mannotriose (beta-1,4) [extracellular] ⇌ mannotriose (beta-1,4) [periplasm]

209. mannotriose transport via ABC transporter, periplasmatic
   ATP [cytoplasm] + H2O [cytoplasm] + mannotriose (beta-1,4) [periplasm] → ADP [cytoplasm] + H+ [cytoplasm] + mannotriose (beta-1,4) [cytoplasm] + phosphate [cytoplasm]

210. D-Mannose diffusion extracellular to periplasm
   D-Mannose [extracellular] ⇌ D-Mannose [periplasm]

211. mannose transport via ABC transporter, periplasmatic
   ATP [cytoplasm] + H2O [cytoplasm] + D-Mannose [periplasm] → ADP [cytoplasm] + H+ [cytoplasm] + D-Mannose [cytoplasm] + phosphate [cytoplasm]

212. D-mannose transport via PEP:Pyr PTS, periplasmatic
   D-Mannose [periplasm] + Phosphoenolpyruvate [cytoplasm] → D-Mannose 6-phosphate [cytoplasm] + Pyruvate [cytoplasm]

213. Melibiose diffusion extracellular to periplasm
   Melibiose [extracellular] ⇌ Melibiose [periplasm]

214. melibiose transport via ABC system (import), periplasmatic
   ATP [cytoplasm] + H2O [cytoplasm] + Melibiose [periplasm] → ADP [cytoplasm] + H+ [cytoplasm] + Melibiose [cytoplasm] + phosphate [cytoplasm]

215. Melibiose transport in via symport, reversible, periplasmatic
   H+ [periplasm] + Melibiose [periplasm] ⇌ H+ [cytoplasm] + Melibiose [cytoplasm]

216. methanol diffusion extracellular to periplasm
   methanol [extracellular] ⇌ methanol [periplasm]

217. Methanol Diffusion, periplasmatic
   methanol [periplasm] ⇌ methanol [cytoplasm]

218. L-methionyl-L-alanine diffusion extracellular to periplasm
   L-methionyl-L-alanine [extracellular] ⇌ L-methionyl-L-alanine [periplasm]

219. L-methionyl-L-alanine transport via ABC system, periplasmatic
   ATP [cytoplasm] + H2O [cytoplasm] + L-methionyl-L-alanine [periplasm] → ADP [cytoplasm] + H+ [cytoplasm] + L-methionyl-L-alanine [cytoplasm] + phosphate [cytoplasm]

220. L-methionine-R-sulfoxide diffusion extracellular to periplasm
   L-methionine-R-sulfoxide [extracellular] ⇌ L-methionine-R-sulfoxide [periplasm]

221. L-methionine R-oxide transport via ABC system, periplasmatic
   ATP [cytoplasm] + H2O [cytoplasm] + L-methionine-R-sulfoxide [periplasm] → ADP [cytoplasm] + H+ [cytoplasm] + L-methionine-R-sulfoxide [cytoplasm] + phosphate [cytoplasm]

222. L-Methionine Sulfoxide diffusion extracellular to periplasm
   L-Methionine Sulfoxide [extracellular] ⇌ L-Methionine Sulfoxide [periplasm]

223. L-methionine S-oxide transport via ABC system, periplasmatic
   ATP [cytoplasm] + H2O [cytoplasm] + L-Methionine Sulfoxide [periplasm] → ADP [cytoplasm] + H+ [cytoplasm] + L-Methionine Sulfoxide [cytoplasm] + phosphate [cytoplasm]

224. D-Methionine diffusion extracellular to periplasm
   D-Methionine [extracellular] ⇌ D-Methionine [periplasm]

225. D-methionine transport via ABC system, periplasmatic
   ATP [cytoplasm] + H2O [cytoplasm] + D-Methionine [periplasm] → ADP [cytoplasm] + H+ [cytoplasm] + D-Methionine [cytoplasm] + phosphate [cytoplasm]

226. L-methionine diffusion extracellular to periplasm
   L-methionine [extracellular] ⇌ L-methionine [periplasm]

227. L-methionine transport via ABC system, periplasmatic
   ATP [cytoplasm] + H2O [cytoplasm] + L-methionine [periplasm] → ADP [cytoplasm] + H+ [cytoplasm] + L-methionine [cytoplasm] + phosphate [cytoplasm]

228. L-methionine reversible transport via proton symport, periplasmatic
   H+ [periplasm] + L-methionine [periplasm] ⇌ H+ [cytoplasm] + L-methionine [cytoplasm]

229. magnesium diffusion extracellular to periplasm
   magnesium [extracellular] ⇌ magnesium [periplasm]

230. magnesium transport via ABC system, periplasmatic
   ATP [cytoplasm] + H2O [cytoplasm] + magnesium [periplasm] → ADP [cytoplasm] + H+ [cytoplasm] + magnesium [cytoplasm] + phosphate [cytoplasm]

231. magnesium transport in/out via permease (no H+), periplasmatic
   magnesium [cytoplasm] ⇌ magnesium [periplasm]

232. Menaquinone Secretion/ Uptake (Menaquinone 8), periplasmatic
   Menaquinone 8 [cytoplasm] ⇌ Menaquinone 8 [periplasm]

233. Menaquinone 8 diffusion extracellular to periplasm
   Menaquinone 8 [extracellular] ⇌ Menaquinone 8 [periplasm]

234. Mn2+ diffusion extracellular to periplasm
   Mn2+ [extracellular] ⇌ Mn2+ [periplasm]

235. manganese transport in via proton symport, periplasmatic
   H+ [periplasm] + Mn2+ [periplasm] → H+ [cytoplasm] + Mn2+ [cytoplasm]

236. D-Mannitol diffusion extracellular to periplasm
   D-Mannitol [extracellular] ⇌ D-Mannitol [periplasm]

237. mannitol transport via PEP:Pyr PTS, periplasmatic
   D-Mannitol [periplasm] + Phosphoenolpyruvate [cytoplasm] → D-Mannitol 1-phosphate [cytoplasm] + Pyruvate [cytoplasm]

238. Sodium diffusion extracellular to periplasm
   Sodium [extracellular] ⇌ Sodium [periplasm]

239. sodium transport out via proton antiport, periplasmatic
   H+ [periplasm] + Sodium [cytoplasm] → H+ [cytoplasm] + Sodium [periplasm]

240. Nitrosochloramphenicol diffusion extracellular to periplasm
   Nitrosochloramphenicol [extracellular] ⇌ Nitrosochloramphenicol [periplasm]

241. Nitrosochloramphenicol transport, reversible, hypothetical reaction, periplasmatic
   Nitrosochloramphenicol [periplasm] ⇌ Nitrosochloramphenicol [cytoplasm]

242. Transport of Ammonium ion, periplasmatic
   Ammonium [periplasm] ⇌ Ammonium [cytoplasm]

243. Ammonium diffusion extracellular to periplasm
   Ammonium [extracellular] ⇌ Ammonium [periplasm]

244. NMN diffusion extracellular to periplasm
   NMN [extracellular] ⇌ NMN [periplasm]

245. NMN permease, periplasmatic
   NMN [periplasm] → NMN [cytoplasm]

246. Nitrite diffusion extracellular to periplasm
   Nitrite [extracellular] ⇌ Nitrite [periplasm]

247. Nitrate diffusion extracellular to periplasm
   Nitrate [extracellular] ⇌ Nitrate [periplasm]

248. Nitrazepam, Benzalin, Neozepam diffusion extracellular to periplasm
   Nitrazepam, Benzalin, Neozepam [extracellular] ⇌ Nitrazepam, Benzalin, Neozepam [periplasm]

249. Nitrazepam transport, reversible, hypothetical reaction, periplasmatic
   Nitrazepam, Benzalin, Neozepam [periplasm] ⇌ Nitrazepam, Benzalin, Neozepam [cytoplasm]

250. O2 diffusion extracellular to periplasm
   O2 [extracellular] ⇌ O2 [periplasm]

251. O2 Transport (Diffusion), periplasmatic
   O2 [periplasm] ⇌ O2 [cytoplasm]

252. octadecanoate (n-C18:0) diffusion extracellular to periplasm
   octadecanoate (n-C18:0) [extracellular] ⇌ octadecanoate (n-C18:0) [periplasm]

253. Octadecanoate transport via proton symport, periplasmatic
   H+ [periplasm] + octadecanoate (n-C18:0) [periplasm] → H+ [cytoplasm] + octadecanoate (n-C18:0) [cytoplasm]

254. Oxalate secretion by diffusion, periplasmatic
   oxalate(2-) [cytoplasm] → oxalate(2-) [periplasm]

255. oxalate(2-) diffusion extracellular to periplasm
   oxalate(2-) [extracellular] ⇌ oxalate(2-) [periplasm]

256. Lead diffusion extracellular to periplasm
   Lead [extracellular] ⇌ Lead [periplasm]

257. Lead (Pb+2) ABC transporter, periplasmatic
   ATP [cytoplasm] + H2O [cytoplasm] + Lead [cytoplasm] → ADP [cytoplasm] + H+ [cytoplasm] + Lead [periplasm] + phosphate [cytoplasm]

258. p-Cresol diffusion extracellular to periplasm
   p-Cresol [extracellular] ⇌ p-Cresol [periplasm]

259. p-cresol transport via proton symport, periplasmatic
   H+ [periplasm] + p-Cresol [periplasm] ⇌ H+ [cytoplasm] + p-Cresol [cytoplasm]

260. L-phenylalanine diffusion extracellular to periplasm
   L-phenylalanine [extracellular] ⇌ L-phenylalanine [periplasm]

261. Pimelate diffusion extracellular to periplasm
   Pimelate [extracellular] ⇌ Pimelate [periplasm]

262. pimelate transport via diffusion, reversible, periplasmatic
   Pimelate [periplasm] ⇌ Pimelate [cytoplasm]

263. phosphate transport via ABC system, periplasmatic
   ATP [cytoplasm] + H2O [cytoplasm] + phosphate [periplasm] → ADP [cytoplasm] + H+ [cytoplasm] + 2 phosphate [cytoplasm]

264. PIt6b irreversible, periplasmatic
   H+ [periplasm] + phosphate [periplasm] → H+ [cytoplasm] + phosphate [cytoplasm]

265. PIt7ir, periplasmatic
   3 Sodium [periplasm] + phosphate [periplasm] → 3 Sodium [cytoplasm] + phosphate [cytoplasm]

266. hydrogenphosphate diffusion extracellular to periplasm
   phosphate [extracellular] ⇌ phosphate [periplasm]

267. (R)-Pantothenate diffusion extracellular to periplasm
   (R)-Pantothenate [extracellular] ⇌ (R)-Pantothenate [periplasm]

268. Pantothenate sodium symporter, periplasmatic
   Sodium [periplasm] + (R)-Pantothenate [periplasm] → Sodium [cytoplasm] + (R)-Pantothenate [cytoplasm]

269. propionate diffusion extracellular to periplasm
   Propionate [extracellular] ⇌ Propionate [periplasm]

270. propionate transport in via proton symport irreversible, periplasmatic
   H+ [periplasm] + Propionate [periplasm] → H+ [cytoplasm] + Propionate [cytoplasm]

271. Propionate transport via proton symport reversible, periplasmatic
   H+ [cytoplasm] + Propionate [cytoplasm] ⇌ H+ [periplasm] + Propionate [periplasm]

272. Diphosphate export via proton symport, periplasmatic
   H+ [cytoplasm] + Diphosphate [cytoplasm] → H+ [periplasm] + Diphosphate [periplasm]

273. Diphosphate diffusion extracellular to periplasm
   Diphosphate [extracellular] ⇌ Diphosphate [periplasm]

274. Phenylpropanoate diffusion extracellular to periplasm
   Phenylpropanoate [extracellular] ⇌ Phenylpropanoate [periplasm]

275. L-proline diffusion extracellular to periplasm
   L-proline [extracellular] ⇌ L-proline [periplasm]

276. Transport of Proline via Pat4, periplasmatic
   L-proline [periplasm] ⇌ L-proline [cytoplasm]

277. L proline transport in via proton symport, periplasmatic
   H+ [periplasm] + L-proline [periplasm] → H+ [cytoplasm] + L-proline [cytoplasm]

278. Na+/Proline-L Symporter, periplasmatic
   Sodium [periplasm] + L-proline [periplasm] → Sodium [cytoplasm] + L-proline [cytoplasm]

279. Putrescine diffusion extracellular to periplasm
   Putrescine [extracellular] ⇌ Putrescine [periplasm]

280. Putrescine-ABC transport, periplasmatic, EC 3.6.3.31
   ATP [cytoplasm] + H2O [cytoplasm] + Putrescine [periplasm] → ADP [cytoplasm] + H+ [cytoplasm] + phosphate [cytoplasm] + Putrescine [cytoplasm]

281. putrescine transport in via proton symport, periplasmatic
   H+ [periplasm] + Putrescine [periplasm] → H+ [cytoplasm] + Putrescine [cytoplasm]

282. Pyridoxamine diffusion extracellular to periplasm
   Pyridoxamine [extracellular] ⇌ Pyridoxamine [periplasm]

283. Pyridoxamine transport via ECF transporter, periplasmatic
   ATP [cytoplasm] + H2O [cytoplasm] + Pyridoxamine [periplasm] → ADP [cytoplasm] + H+ [cytoplasm] + phosphate [cytoplasm] + Pyridoxamine [cytoplasm]

284. Pyridoxine diffusion extracellular to periplasm
   Pyridoxine [extracellular] ⇌ Pyridoxine [periplasm]

285. Pyridoxine transport via ECF transporter, periplasmatic
   ATP [cytoplasm] + H2O [cytoplasm] + Pyridoxine [periplasm] → ADP [cytoplasm] + H+ [cytoplasm] + phosphate [cytoplasm] + Pyridoxine [cytoplasm]

286. Pyridoxal diffusion extracellular to periplasm
   Pyridoxal [extracellular] ⇌ Pyridoxal [periplasm]

287. Pyridoxal transport via ECF transporter, periplasmatic
   ATP [cytoplasm] + H2O [cytoplasm] + Pyridoxal [periplasm] → ADP [cytoplasm] + H+ [cytoplasm] + phosphate [cytoplasm] + Pyridoxal [cytoplasm]

288. R406 diffusion extracellular to periplasm
   R406 [extracellular] ⇌ R406 [periplasm]

289. R788 (Fostamatinib) diffusion extracellular to periplasm
   R788 (Fostamatinib) [extracellular] ⇌ R788 (Fostamatinib) [periplasm]

290. D-ribose diffusion extracellular to periplasm
   D-ribose [extracellular] ⇌ D-ribose [periplasm]

291. D-ribose transport via ABC system, periplasmatic, EC 3.6.3.17
   ATP [cytoplasm] + H2O [cytoplasm] + D-ribose [periplasm] → ADP [cytoplasm] + H+ [cytoplasm] + phosphate [cytoplasm] + D-ribose [cytoplasm]

292. D-ribose transport out via ABC system, periplasmatic
   ATP [cytoplasm] + H2O [cytoplasm] + D-ribose [cytoplasm] → ADP [cytoplasm] + H+ [cytoplasm] + phosphate [cytoplasm] + D-ribose [periplasm]

293. Salicin diffusion extracellular to periplasm
   Salicin [extracellular] ⇌ Salicin [periplasm]

294. salicin transport via PEP:Pyr PTS, periplasmatic
   Phosphoenolpyruvate [cytoplasm] + Salicin [periplasm] → Pyruvate [cytoplasm] + Salicin 6-phosphate [cytoplasm]

295. D-glucitol diffusion extracellular to periplasm
   D-glucitol [extracellular] ⇌ D-glucitol [periplasm]

296. D sorbitol transport via PEPPyr PTS, periplasmatic
   Phosphoenolpyruvate [cytoplasm] + D-glucitol [periplasm] → Pyruvate [cytoplasm] + D-Sorbitol 6-phosphate [cytoplasm]

297. L-serine diffusion extracellular to periplasm
   L-serine [extracellular] ⇌ L-serine [periplasm]

298. Major Facilitator (Mfs) Tcdb:2.A.18.8.1, periplasmatic
   H+ [periplasm] + L-serine [periplasm] → H+ [cytoplasm] + L-serine [cytoplasm]

299. Major Facilitator (Mfs) Tcdb:2.A.1.44.1, periplasmatic
   L-serine [periplasm] ⇌ L-serine [cytoplasm]

300. sulfate diffusion extracellular to periplasm
   sulfate [extracellular] ⇌ sulfate [periplasm]

301. sulfate transport in via proton symport, periplasmatic
   H+ [periplasm] + sulfate [periplasm] ⇌ H+ [cytoplasm] + sulfate [cytoplasm]

302. sulfate transport via ABC system, periplasmatic, EC 3.6.3.25
   ATP [cytoplasm] + H2O [cytoplasm] + sulfate [periplasm] → ADP [cytoplasm] + H+ [cytoplasm] + phosphate [cytoplasm] + sulfate [cytoplasm]

303. Spermidine diffusion extracellular to periplasm
   Spermidine [extracellular] ⇌ Spermidine [periplasm]

304. spermidine transport via ABC system, periplasmatic, EC 3.6.3.31
   ATP [cytoplasm] + H2O [cytoplasm] + Spermidine [periplasm] → ADP [cytoplasm] + H+ [cytoplasm] + phosphate [cytoplasm] + Spermidine [cytoplasm]

305. Dopamine transport out via proton symport, periplasmatic
   H+ [cytoplasm] + Serotonin [cytoplasm] → H+ [periplasm] + Serotonin [periplasm]

306. serotonin(1+) diffusion extracellular to periplasm
   Serotonin [extracellular] ⇌ Serotonin [periplasm]

307. Succinate diffusion extracellular to periplasm
   Succinate [extracellular] ⇌ Succinate [periplasm]

308. Succintate transport via proton symport (3 H), periplasmatic
   3 H+ [periplasm] + Succinate [periplasm] → 3 H+ [cytoplasm] + Succinate [cytoplasm]

309. succinate transport via proton symport, periplasmatic
   H+ [periplasm] + Succinate [periplasm] ⇌ H+ [cytoplasm] + Succinate [cytoplasm]

310. Sucrose diffusion extracellular to periplasm
   Sucrose [extracellular] ⇌ Sucrose [periplasm]

311. sucrose transport via PEP:Pyr PTS, periplasmatic
   Phosphoenolpyruvate [cytoplasm] + Sucrose [periplasm] → Pyruvate [cytoplasm] + Sucrose 6-phosphate [cytoplasm]

312. Thiamin diffusion extracellular to periplasm
   Thiamin [extracellular] ⇌ Thiamin [periplasm]

313. thiamine transport via ABC system, periplasmatic
   ATP [cytoplasm] + H2O [cytoplasm] + Thiamin [periplasm] → ADP [cytoplasm] + H+ [cytoplasm] + phosphate [cytoplasm] + Thiamin [cytoplasm]

314. Thiamine Transport in via Proton Antiport, periplasmatic
   H+ [cytoplasm] + Thiamin [periplasm] ⇌ H+ [periplasm] + Thiamin [cytoplasm]

315. Thymidine diffusion extracellular to periplasm
   Thymidine [extracellular] ⇌ Thymidine [periplasm]

316. Thymidine Transport in via Proton Symport Reversible, periplasmatic
   H+ [periplasm] + Thymidine [periplasm] ⇌ H+ [cytoplasm] + Thymidine [cytoplasm]

317. Trimethylamine N-oxide diffusion extracellular to periplasm
   Trimethylamine N-oxide [extracellular] ⇌ Trimethylamine N-oxide [periplasm]

318. trimethylamine diffusion extracellular to periplasm
   trimethylamine [extracellular] ⇌ trimethylamine [periplasm]

319. Trehalose diffusion extracellular to periplasm
   Trehalose [extracellular] ⇌ Trehalose [periplasm]

320. trehalose transport via PEP:Pyr PTS, periplasmatic, EC 2.7.1.69
   Phosphoenolpyruvate [cytoplasm] + Trehalose [periplasm] → Pyruvate [cytoplasm] + alpha,alpha-Trehalose 6-phosphate [cytoplasm]

321. L-tryptophan diffusion extracellular to periplasm
   L-tryptophan [extracellular] ⇌ L-tryptophan [periplasm]

322. L-tryptophan reversible transport via proton symport, periplasmatic
   H+ [periplasm] + L-tryptophan [periplasm] ⇌ H+ [cytoplasm] + L-tryptophan [cytoplasm]

323. Tryptamine transport out via proton symport, periplasmatic
   H+ [cytoplasm] + Tryptamine [cytoplasm] → H+ [periplasm] + Tryptamine [periplasm]

324. Tryptamine diffusion extracellular to periplasm
   Tryptamine [extracellular] ⇌ Tryptamine [periplasm]

325. thiosulfate(2-) diffusion extracellular to periplasm
   thiosulfate(2-) [extracellular] ⇌ thiosulfate(2-) [periplasm]

326. thiosulfate transport via ABC system, periplasmatic, EC 3.6.3.25
   ATP [cytoplasm] + H2O [cytoplasm] + thiosulfate(2-) [periplasm] → ADP [cytoplasm] + H+ [cytoplasm] + phosphate [cytoplasm] + thiosulfate(2-) [cytoplasm]

327. tetradecanoate (n-C14:0) diffusion extracellular to periplasm
   tetradecanoate (n-C14:0) [extracellular] ⇌ tetradecanoate (n-C14:0) [periplasm]

328. Tetradecanoate transport via proton symport, periplasmatic
   H+ [periplasm] + tetradecanoate (n-C14:0) [periplasm] → H+ [cytoplasm] + tetradecanoate (n-C14:0) [cytoplasm]

329. L-tyrosine diffusion extracellular to periplasm
   L-tyrosine [extracellular] ⇌ L-tyrosine [periplasm]

330. L-tyrosine reversible transport via proton symport, periplasmatic
   H+ [periplasm] + L-tyrosine [periplasm] ⇌ H+ [cytoplasm] + L-tyrosine [cytoplasm]

331. uracil diffusion extracellular to periplasm
   uracil [extracellular] ⇌ uracil [periplasm]

332. uracil transport in via proton symport, periplasmatic
   H+ [periplasm] + uracil [periplasm] → H+ [cytoplasm] + uracil [cytoplasm]

333. Urea diffusion extracellular to periplasm
   Urea [extracellular] ⇌ Urea [periplasm]

334. Urea Transport via Facilitate Diffusion, periplasmatic
   Urea [periplasm] ⇌ Urea [cytoplasm]

335. Uridine diffusion extracellular to periplasm
   Uridine [extracellular] ⇌ Uridine [periplasm]

336. Uridine Transport in via Proton Symport Reversible, periplasmatic
   H+ [periplasm] + Uridine [periplasm] ⇌ H+ [cytoplasm] + Uridine [cytoplasm]

337. L-valine diffusion extracellular to periplasm
   L-valine [extracellular] ⇌ L-valine [periplasm]

338. L-valine transport via ABC system, periplasmatic
   ATP [cytoplasm] + H2O [cytoplasm] + L-valine [periplasm] → ADP [cytoplasm] + H+ [cytoplasm] + phosphate [cytoplasm] + L-valine [cytoplasm]

339. L-valine reversible transport via proton symport, periplasmatic
   H+ [periplasm] + L-valine [periplasm] ⇌ H+ [cytoplasm] + L-valine [cytoplasm]

340. L-Valine Transport in via Sodium Symport, periplasmatic
   Sodium [periplasm] + L-valine [periplasm] → Sodium [cytoplasm] + L-valine [cytoplasm]

341. Xanthine diffusion extracellular to periplasm
   Xanthine [extracellular] ⇌ Xanthine [periplasm]

342. xanthine transport in via proton symport, periplasmatic
   H+ [periplasm] + Xanthine [periplasm] → H+ [cytoplasm] + Xanthine [cytoplasm]

343. Zinc diffusion extracellular to periplasm
   Zinc [extracellular] ⇌ Zinc [periplasm]

344. zinc transport via ABC system, periplasmatic, EC 3.6.3.5
   ATP [cytoplasm] + H2O [cytoplasm] + Zinc [periplasm] → ADP [cytoplasm] + H+ [cytoplasm] + phosphate [cytoplasm] + Zinc [cytoplasm]

Subsystem: Transport, periplasmatic